Nicotinate and nicotinamide metabolism in Rhodospirillum photometricum DSM 122
Subsystem of Path2Models BMID000000140490, a genome-scale metabolic model of Rhodospirillum photometricum DSM 122. It holds 7 reactions and 6 genes.
The model assigns no subsystems; reactions are grouped by the KEGG pathway of their KEGG reaction, so a group may be only a fragment of its pathway. Arrows are two-way because the pipeline did not curate directions.

1. Nicotinate D-ribonucleotide:diphosphate phosphoribosyltransferase, EC 2.4.2.11
   H(+) + nicotinate + 5-phosphoribosyl diphosphate ⇌ diphosphate(3-) + nicotinate beta-D-ribonucleotide  (intracellular)
   Genes: RSPPHO_00848

2. ATP:nicotinamide-nucleotide adenylyltransferase, EC 2.7.7.1, 2.7.7.18
   H(+) + nicotinate beta-D-ribonucleotide + ATP ⇌ diphosphate(3-) + deamido-NAD(2-)  (intracellular)
   Genes: RSPPHO_01894

3. deamido-NAD+:ammonia ligase (AMP-forming), EC 6.3.1.5, 6.3.5.1
   H(+) + diphosphate(3-) + AMP + NAD(+) ⇌ NH4(+) + ATP + deamido-NAD(2-)  (intracellular)
   Genes: RSPPHO_00651

4. Deamido-NAD+:L-glutamine amido-ligase (AMP-forming), EC 6.3.1.5, 6.3.5.1
   H2O + ATP + deamido-NAD(2-) + L-glutamine zwitterion ⇌ H(+) + diphosphate(3-) + AMP + NAD(+) + L-glutamate  (intracellular)
   Genes: RSPPHO_00651

5. ATP:nicotinamide-nucleotide adenylyltransferase, EC 2.7.7.1, 2.7.7.18
   H(+) + ATP + beta-nicotinamide D-ribonucleotide ⇌ diphosphate(3-) + NAD(+)  (intracellular)
   Genes: RSPPHO_01894

6. ATP:NAD+ 2'-phosphotransferase, EC 2.7.1.23
   H(+) + NADP(+) + ADP ⇌ ATP + NAD(+)  (intracellular)
   Genes: RSPPHO_01259 or RSPPHO_01090 or RSPPHO_01091

7. NADPH:NAD+ oxidoreductase, EC 1.6.1.1, 1.6.1.2
   NADPH + NAD(+) ⇌ NADH(2-) + NADP(+)  (intracellular)
   Genes: RSPPHO_01090 or RSPPHO_01091 or RSPPHO_01259

Genes: RSPPHO_01894, RSPPHO_00651, RSPPHO_00848, RSPPHO_01259, RSPPHO_01090, RSPPHO_01091